A KEGG organism pathway
Organism: Pandoraea pnomenusa (Prokaryotes > Bacteria > Betaproteobacteria > Pandoraea)
Genes are placed on KEGG's reference pathway by orthology. The organism may not use every step.

[Reaction sequence 1 (genes listed for only part of it)]
1. Pyruvate => (R)-2-Methylmalate. Reaction R07399. No gene is listed for this step.
2. (R)-2-Methylmalate <=> 2-Methylmaleate. (R)-2-Methylmalate <=> 2-Methylmaleate + H2O (R03896, EC 4.2.1.35). Catalysed by 3-isopropylmalate/(R)-2-methylmalate dehydratase large subunit: X636_01785, X636_02555, X636_19905; 3-isopropylmalate/(R)-2-methylmalate dehydratase small subunit: X636_01780, X636_19915.
3. 2-Methylmaleate <=> D-erythro-3-Methylmalate. 2-Methylmaleate + H2O <=> D-erythro-3-Methylmalate (R03898, EC 4.2.1.35). Catalysed by 3-isopropylmalate/(R)-2-methylmalate dehydratase large subunit: X636_01785, X636_02555, X636_19905; 3-isopropylmalate/(R)-2-methylmalate dehydratase small subunit: X636_01780, X636_19915.
4. D-erythro-3-Methylmalate <=> 2-Oxobutanoate. 2-Oxobutanoate + CO2 + NADH + H+ <=> D-erythro-3-Methylmalate + NAD+ (R00994, EC 1.1.1.85). Catalysed by 3-isopropylmalate dehydrogenase: X636_19920.

[Further reactions]
  Pyruvate => Parapyruvate. Parapyruvate <=> 2 Pyruvate (R00008, EC 4.1.3.17). Catalysed by 4-hydroxy-4-methyl-2-oxoglutarate aldolase: X636_11750.
  Pyruvate => (S)-2-Acetolactate. (S)-2-Acetolactate + CO2 <=> 2 Pyruvate (R00226, EC 2.2.1.6). Catalysed by acetolactate synthase I/II/III large subunit: X636_00645, X636_16080, X636_24055; acetolactate synthase I/III small subunit: X636_00640.
  Itaconate <=> Itaconyl-CoA. ATP + Itaconate + CoA <=> ADP + Orthophosphate + Itaconyl-CoA (R02404, EC 6.2.1.5). Catalysed by succinyl-CoA synthetase alpha subunit: X636_06755; succinyl-CoA synthetase beta subunit: X636_06760.
  Itaconyl-CoA <=> Itaconate. Succinyl-CoA + Itaconate <=> Succinate + Itaconyl-CoA (R02407, EC 2.8.3.-). Catalysed by itaconate CoA-transferase: X636_23350.
  (3S)-Citramalyl-CoA <=> Itaconyl-CoA. (3S)-Citramalyl-CoA <=> Itaconyl-CoA + H2O (R02491, EC 4.2.1.56). Catalysed by itaconyl-CoA hydratase: X636_22780.
  (S)-2-Methylmalate <=> (3S)-Citramalyl-CoA. Succinyl-CoA + (S)-2-Methylmalate <=> Succinate + (3S)-Citramalyl-CoA (R03154, EC 2.8.3.22). Catalysed by itaconate CoA-transferase: X636_23350.

Name of this pathway: C5-Branched dibasic acid metabolism - Pandoraea pnomenusa
KEGG pathway prb00660
Class: Metabolism > Carbohydrate metabolism
